L_paracasei (cdanielmachado/carveme_paper): Transport, extracellular
Organism: an organism or community that the file does not name
36 reactions and 17 genes.
The model file names no subsystems; reactions are grouped by the subsystem or pathway that their identifiers have in BiGG, VMH, KEGG or MetaCyc, so a group may be only a fragment of its pathway.

1. Acetaldehyde reversible transport
   Acetaldehyde [extracellular space] <-> Acetaldehyde [cytosol]
   Genes: none (spontaneous)

2. Acetate reversible transport via proton symport
   Acetate [extracellular space] + H+ [extracellular space] <-> Acetate [cytosol] + H+ [cytosol]

3. L arganine reversible transport via proton symport
   L-Arginine [extracellular space] + H+ [extracellular space] -> L-Arginine [cytosol] + H+ [cytosol]
   Genes: ATCCSD5275_00189

4. Butyrate transport via proton symport, reversible
   Butyrate (n-C4:0) [extracellular space] + H+ [extracellular space] <-> Butyrate (n-C4:0) [cytosol] + H+ [cytosol]

5. Benzoate transport (diffusion)
   Benzoate [extracellular space] <-> Benzoate [cytosol]
   Genes: none (spontaneous)

6. Choline transport via proton symport
   Choline [extracellular space] + H+ [extracellular space] <-> Choline [cytosol] + H+ [cytosol]

7. Citrate reversible transport via symport
   Citrate [extracellular space] + H+ [extracellular space] -> Citrate [cytosol] + H+ [cytosol]
   Genes: ATCCSD5275_00714

8. CO2 transporter via diffusion
   CO2 [extracellular space] <-> CO2 [cytosol]
   Genes: none (spontaneous)

9. Carnitine/butyrobetaine antiporter
   Gamma-butyrobetaine [cytosol] + L-Carnitine [extracellular space] -> L-Carnitine [cytosol] + Gamma-butyrobetaine [extracellular space]

10. Deoxyribose transport via ABC system
   ATP [cytosol] + H2O [cytosol] + Deoxyribose [extracellular space] -> ADP [cytosol] + H+ [cytosol] + Phosphate [cytosol] + Deoxyribose [cytosol]

11. Ethanolamine transport via diffusion  extracellular
   Ethanolamine [extracellular space] <-> Ethanolamine [cytosol]

12. Glyceraldehyde facilitated diffusion
   D-Glyceraldehyde [extracellular space] <-> D-Glyceraldehyde [cytosol]
   Genes: ATCCSD5275_02492

13. Glycerol transport via channel
   Glycerol [cytosol] <-> Glycerol [extracellular space]
   Genes: ATCCSD5275_00155 or ATCCSD5275_02492

14. Glycine reversible transport via proton symport
   Glycine [extracellular space] + H+ [extracellular space] <-> Glycine [cytosol] + H+ [cytosol]
   Genes: ATCCSD5275_01053 or ATCCSD5275_02467

15. Guanine reversible transport via proton symport
   Guanine [extracellular space] + H+ [extracellular space] -> Guanine [cytosol] + H+ [cytosol]
   Genes: ATCCSD5275_00271

16. H2O transport via diffusion
   H2O [extracellular space] <-> H2O [cytosol]
   Genes: none (spontaneous)

17. H2St
   Hydrogen sulfide [extracellular space] <-> Hydrogen sulfide [cytosol]
   Genes: none (spontaneous)

18. Hypoxanthine reversible transport via proton symport
   H+ [extracellular space] + Hypoxanthine [extracellular space] -> H+ [cytosol] + Hypoxanthine [cytosol]
   Genes: ATCCSD5275_00271

19. Potassium reversible transport  via proton symport
   H+ [extracellular space] + Potassium [extracellular space] -> H+ [cytosol] + Potassium [cytosol]
   Genes: ATCCSD5275_02688

20. L lysine reversible transport via proton symport
   H+ [extracellular space] + L-Lysine [extracellular space] -> H+ [cytosol] + L-Lysine [cytosol]
   Genes: ATCCSD5275_00771

21. Melibiose transport in via symport
   H+ [extracellular space] + Melibiose [extracellular space] -> H+ [cytosol] + Melibiose [cytosol]
   Genes: ATCCSD5275_00428

22. Sodium proton antiporter  HNA is 11
   Sodium [cytosol] + H+ [extracellular space] -> H+ [cytosol] + Sodium [extracellular space]
   Genes: ATCCSD5275_00801 or ATCCSD5275_01025

23. Sodium proton antiporter (H:NA is 1.5)
   2 Sodium [cytosol] + 3 H+ [extracellular space] -> 3 H+ [cytosol] + 2 Sodium [extracellular space]
   Genes: ATCCSD5275_02469

24. Ammonia reversible transport
   Ammonium [extracellular space] <-> Ammonium [cytosol]
   Genes: ATCCSD5275_02478 (can also be spontaneous)

25. NMN permease
   NMN [extracellular space] -> NMN [cytosol]

26. O2 transport  diffusion
   O2 [extracellular space] <-> O2 [cytosol]
   Genes: none (spontaneous)

27. Pantothenate sodium symporter
   Sodium [extracellular space] + (R)-Pantothenate [extracellular space] <-> Sodium [cytosol] + (R)-Pantothenate [cytosol]

28. L-serine via sodium symport
   Sodium [extracellular space] + L-Serine [extracellular space] -> Sodium [cytosol] + L-Serine [cytosol]
   Genes: ATCCSD5275_02455

29. Spermidine transport out via proton antiport
   Spermidine [cytosol] + H+ [extracellular space] -> H+ [cytosol] + Spermidine [extracellular space]
   Genes: ATCCSD5275_02181

30. Succinate transport via proton symport
   H+ [extracellular space] + Succinate [extracellular space] <-> H+ [cytosol] + Succinate [cytosol]

31. Thiamine transport in via proton symport
   H+ [extracellular space] + Thiamin [extracellular space] -> H+ [cytosol] + Thiamin [cytosol]

32. L-threonine  via sodium symport
   Sodium [extracellular space] + L-Threonine [extracellular space] -> Sodium [cytosol] + L-Threonine [cytosol]
   Genes: ATCCSD5275_02455

33. Urea transport via facilitate diffusion
   Urea [extracellular space] <-> Urea [cytosol]
   Genes: ATCCSD5275_02492

34. Xanthine reversible transport
   Xanthine [extracellular space] <-> Xanthine [cytosol]
   Genes: ATCCSD5275_00634

35. Orntithine reversible transport in via proton symport
   H+ [extracellular space] + Ornithine [extracellular space] -> H+ [cytosol] + Ornithine [cytosol]

36. Putrescine/ornithine antiporter
   Ornithine [cytosol] + Putrescine [extracellular space] <-> Putrescine [cytosol] + Ornithine [extracellular space]

Genes: ATCCSD5275_00189, ATCCSD5275_00714, ATCCSD5275_02492, ATCCSD5275_00155, ATCCSD5275_01053, ATCCSD5275_02467, ATCCSD5275_00271, ATCCSD5275_02688, ATCCSD5275_00771, ATCCSD5275_00428, ATCCSD5275_00801, ATCCSD5275_01025, ATCCSD5275_02469, ATCCSD5275_02478, ATCCSD5275_02455, ATCCSD5275_02181, ATCCSD5275_00634